v4.1.2 (Halion1/dFBA-Y.lipo): Pyrimidine metabolism
Organism: Yarrowia lipolytica
77 reactions and 29 genes.

1. ATPase, cytosolic, EC 3.6.1.5, 3.6.3.6
   ATP [cytoplasm] + H2O [cytoplasm] -> ADP [cytoplasm] + H+ [extracellular] + phosphate [cytoplasm]
   Genes: YALI0B22066g
   Evidence: PMID 10409709
   Note: Reaction included due to orthology and bidirectional BLAST with S. cerevisiae gene, added by getModelFromHomology, manual curated grRules

2. carbamoyl-phosphate synthase (glutamine-hydrolysing), EC 2.1.3.2, 6.3.5.5
   2 ATP + bicarbonate + H2O + L-glutamine -> 2 ADP + carbamoyl phosphate + 2 H+ + L-glutamate + phosphate  (cytoplasm)
   Genes: YALI0E09493g or (YALI0C23969g and YALI0D07370g)
   Note: Reaction included due to orthology and bidirectional BLAST with S. cerevisiae gene, added by getModelFromHomology, manual curated grRules

3. aspartate carbamoyltransferase, EC 2.1.3.2, 6.3.5.5
   carbamoyl phosphate + L-aspartate -> H+ + N-carbamoyl-L-aspartate + phosphate  (cytoplasm)
   Genes: YALI0C23969g or YALI0D07370g or YALI0E09493g
   Note: Reaction included due to bidirectional BLAST with S. cerevisiae gene, added by getModelFromHomology

4. dihydroorotase, EC 3.5.2.3
   (S)-dihydroorotate + H2O <-> H+ + N-carbamoyl-L-aspartate  (cytoplasm)
   Genes: YALI0F22781g
   Evidence: PMID 2897615
   Note: Reaction included due to orthology and bidirectional BLAST with S. cerevisiae gene, added by getModelFromHomology

5. cytidine deaminase, EC 3.5.4.5
   cytidine + H+ + H2O -> ammonium + uridine  (cytoplasm)
   Genes: YALI0D17072g
   Note: Reaction included due to orthology with S. cerevisiae gene, added by getModelFromHomology

6. uridine kinase (ATP:uridine), EC 2.7.1.48
   ATP + uridine -> ADP + H+ + UMP  (cytoplasm)
   Genes: YALI0E31009g
   Note: Reaction included due to orthology and bidirectional BLAST with S. cerevisiae gene, added by getModelFromHomology

7. UMP kinase, EC 2.7.4.14
   ATP + UMP -> ADP + UDP  (cytoplasm)
   Genes: YALI0F09339g
   Note: Reaction included due to orthology and bidirectional BLAST with S. cerevisiae gene, added by getModelFromHomology

8. UTP:uridine 5'-phosphotransferase, EC 2.7.1.48
   uridine + UTP <-> H+ + UDP + UMP  (cytoplasm)
   Genes: YALI0E31009g
   Note: Reaction curated by previous model reconstruction (iNL895, iYL619_PCP, etc.)

9. ITP:uridine 5'-phosphotransferase, EC 2.7.1.48
   ITP + uridine <-> H+ + IDP + UMP  (cytoplasm)
   Genes: YALI0E31009g
   Note: Reaction curated by previous model reconstruction (iNL895, iYL619_PCP, etc.)

10. nucleoside diphosphatase, EC 3.6.1.5
   H2O + IDP -> H+ + IMP + phosphate  (cytoplasm)
   Genes: YALI0C19712g
   Note: Reaction included due to orthology and bidirectional BLAST with S. cerevisiae gene, added by getModelFromHomology

11. nucleoside diphosphate kinase, EC 2.7.4.6
   ATP + IDP -> ADP + ITP  (cytoplasm)
   Genes: YALI0F09229g
   Note: Reaction included due to orthology with S. cerevisiae gene, added by getModelFromHomology

12. nucleoside triphosphatase, EC 3.6.1.5
   H2O + ITP -> H+ + IDP + phosphate  (cytoplasm)
   Genes: YALI0C19712g
   Note: Reaction included due to orthology and bidirectional BLAST with S. cerevisiae gene, added by getModelFromHomology

13. ITP:cytidine 5'-phosphotransferase, EC 2.7.1.48
   cytidine + ITP <-> CMP + H+ + IDP  (cytoplasm)
   Genes: YALI0E31009g
   Note: Reaction curated by previous model reconstruction (iNL895, iYL619_PCP, etc.)

14. dATP:uridine 5'-phosphotransferase, EC 2.7.1.48
   dATP + uridine <-> dADP + H+ + UMP  (cytoplasm)
   Genes: YALI0E31009g
   Note: Reaction curated by previous model reconstruction (iNL895, iYL619_PCP, etc.)

15. nucleoside diphosphate kinase, EC 2.7.4.6
   ATP + dADP -> ADP + dATP  (cytoplasm)
   Genes: YALI0F09229g
   Note: Reaction included due to orthology with S. cerevisiae gene, added by getModelFromHomology

16. dATP:cytidine 5'-phosphotransferase, EC 2.7.1.48
   cytidine + dATP <-> CMP + dADP + H+  (cytoplasm)
   Genes: YALI0E31009g
   Note: Reaction curated by previous model reconstruction (iNL895, iYL619_PCP, etc.)

17. dGTP:uridine 5'-phosphotransferase, EC 2.7.1.48
   dGTP + uridine <-> dGDP + H+ + UMP  (cytoplasm)
   Genes: YALI0E31009g
   Note: Reaction curated by previous model reconstruction (iNL895, iYL619_PCP, etc.)

18. nucleoside diphosphate kinase, EC 2.7.4.6
   ATP + dGDP -> ADP + dGTP  (cytoplasm)
   Genes: YALI0F09229g
   Note: Reaction included due to orthology with S. cerevisiae gene, added by getModelFromHomology

19. dGTP:cytidine 5'-phosphotransferase, EC 2.7.1.48
   cytidine + dGTP <-> CMP + dGDP + H+  (cytoplasm)
   Genes: YALI0E31009g
   Note: Reaction curated by previous model reconstruction (iNL895, iYL619_PCP, etc.)

20. dTTP:uridine 5'-phosphotransferase, EC 2.7.1.48
   dTTP + uridine <-> dTDP + H+ + UMP  (cytoplasm)
   Genes: YALI0E31009g
   Note: Reaction curated by previous model reconstruction (iNL895, iYL619_PCP, etc.)

21. nucleoside diphosphate kinase, EC 2.7.4.6
   ATP + dTDP -> ADP + dTTP  (cytoplasm)
   Genes: YALI0F09229g
   Note: Reaction included due to orthology with S. cerevisiae gene, added by getModelFromHomology

22. dTTP:cytidine 5'-phosphotransferase, EC 2.7.1.48
   cytidine + dTTP <-> CMP + dTDP + H+  (cytoplasm)
   Genes: YALI0E31009g
   Note: Reaction curated by previous model reconstruction (iNL895, iYL619_PCP, etc.)

23. dTDP phosphohydrolase, EC 3.6.1.5
   dTDP + H2O -> dTMP + H+ + phosphate  (cytoplasm)
   Genes: YALI0C19712g
   Note: Reaction included from KEGG

24. dTMP kinase, EC 2.7.4.9
   ATP + dTMP -> ADP + dTDP  (cytoplasm)
   Genes: YALI0C13354g
   Note: Reaction included due to orthology and bidirectional BLAST with S. cerevisiae gene, added by getModelFromHomology

25. dTTP nucleotidohydrolase, EC 3.6.1.5
   dTTP + H2O -> dTDP + H+ + phosphate  (cytoplasm)
   Genes: YALI0C19712g
   Note: Reaction included from KEGG

26. dCTP:uridine 5'-phosphotransferase, EC 2.7.1.48
   dCTP + uridine <-> dCDP + H+ + UMP  (cytoplasm)
   Genes: YALI0E31009g
   Note: Reaction curated by previous model reconstruction (iNL895, iYL619_PCP, etc.)

27. nucleoside diphosphate kinase, EC 2.7.4.6
   ATP + dCDP -> ADP + dCTP  (cytoplasm)
   Genes: YALI0F09229g
   Note: Reaction included due to orthology with S. cerevisiae gene, added by getModelFromHomology

28. dCTP deaminase, EC 3.5.4.12
   dCTP + H+ + H2O -> ammonium + dUTP  (cytoplasm)
   Genes: YALI0C23210g
   Note: Reaction included due to orthology and bidirectional BLAST with S. cerevisiae gene, added by getModelFromHomology

29. dUTP diphosphatase, EC 3.6.1.23
   dUTP + H2O -> diphosphate + dUMP + H+  (cytoplasm)
   Genes: YALI0F19448g
   Note: Reaction included due to orthology with S. cerevisiae gene, added by getModelFromHomology

30. dCMP deaminase, EC 3.5.4.12
   dCMP + H+ + H2O <-> ammonium + dUMP  (cytoplasm)
   Genes: YALI0C23210g
   Note: Reaction included due to orthology and bidirectional BLAST with S. cerevisiae gene, added by getModelFromHomology

31. thymidylate synthase, EC 2.1.1.45
   5,10-methylenetetrahydrofolate + dUMP -> dihydrofolic acid + dTMP  (cytoplasm)
   Genes: YALI0C10901g
   Note: Reaction included due to orthology and bidirectional BLAST with S. cerevisiae gene, added by getModelFromHomology

32. uridylate kinase (dUMP), EC 2.7.4.14
   ATP + dUMP -> ADP + dUDP  (cytoplasm)
   Genes: YALI0F09339g
   Note: Reaction included due to orthology and bidirectional BLAST with S. cerevisiae gene, added by getModelFromHomology

33. nucleoside diphosphate kinase, EC 2.7.4.6
   ATP + dUDP <-> ADP + dUTP  (cytoplasm)
   Genes: YALI0F09229g
   Note: Reaction included due to orthology with S. cerevisiae gene, added by getModelFromHomology

34. dUTP:uridine 5'-phosphotransferase, EC 2.7.1.48
   dUTP + uridine <-> dUDP + H+ + UMP  (cytoplasm)
   Genes: YALI0E31009g
   Note: Reaction curated by previous model reconstruction (iNL895, iYL619_PCP, etc.)

35. dUTP:cytidine 5'-phosphotransferase, EC 2.7.1.48
   cytidine + dUTP <-> CMP + dUDP + H+  (cytoplasm)
   Genes: YALI0E31009g
   Note: Reaction curated by previous model reconstruction (iNL895, iYL619_PCP, etc.)

36. dCTP:cytidine 5'-phosphotransferase, EC 2.7.1.48
   cytidine + dCTP <-> CMP + dCDP + H+  (cytoplasm)
   Genes: YALI0E31009g
   Note: Reaction curated by previous model reconstruction (iNL895, iYL619_PCP, etc.)

37. uridine kinase (GTP:uridine), EC 2.7.1.48
   GTP + uridine -> GDP + H+ + UMP  (cytoplasm)
   Genes: YALI0E31009g
   Note: Reaction included due to orthology and bidirectional BLAST with S. cerevisiae gene, added by getModelFromHomology

38. uridine hydrolase, EC 3.2.2.3
   H2O + uridine -> D-ribose + uracil  (cytoplasm)
   Genes: YALI0F03597g
   Evidence: PMID 23670538
   Note: Reaction included due to orthology and bidirectional BLAST with S. cerevisiae gene, added by getModelFromHomology

39. uracil phosphoribosyltransferase, EC 2.4.2.9
   PRPP + uracil -> diphosphate + UMP  (cytoplasm)
   Genes: YALI0F31273g
   Note: Reaction included due to orthology and bidirectional BLAST with S. cerevisiae gene, added by getModelFromHomology

40. cytidine kinase (GTP), EC 2.7.1.48
   cytidine + GTP -> CMP + GDP + H+  (cytoplasm)
   Genes: YALI0E31009g
   Note: Reaction included due to orthology and bidirectional BLAST with S. cerevisiae gene, added by getModelFromHomology

41. cytosine deaminase, EC 3.5.4.1
   cytosine + H+ + H2O -> ammonium + uracil  (cytoplasm)
   Genes: YALI0F22517g
   Note: Reaction included due to orthology with S. cerevisiae gene, added by getModelFromHomology

42. deoxycytidine deaminase, EC 3.5.4.5
   deoxycytidine + H+ + H2O -> 2'-deoxyuridine + ammonium  (cytoplasm)
   Genes: YALI0D17072g
   Note: Reaction included due to orthology with S. cerevisiae gene, added by getModelFromHomology

43. dihydoorotic acid dehydrogenase, EC 1.3.98.1
   (S)-dihydroorotate + fumarate -> orotate + succinate  (cytoplasm)
   Genes: YALI0D18920g
   Evidence: PMID 1409592
   Note: Identified by MENECO to produce biomass components

44. orotate phosphoribosyltransferase, EC 2.4.2.10
   diphosphate + orotidine 5'-(dihydrogen phosphate) <-> orotate + PRPP  (cytoplasm)
   Genes: YALI0F21527g
   Note: Reaction included due to orthology and bidirectional BLAST with S. cerevisiae gene, added by getModelFromHomology

45. L-allo-threonine dehydrogenase, EC 1.1.1.381
   L-allothreonine + NADP(+) <-> H+ + L-2-amino-3-oxobutanoate + NADPH  (cytoplasm)
   Genes: YALI0C07414g
   Evidence: PMID 12535615
   Note: Reaction included due to orthology and bidirectional BLAST with S. cerevisiae gene, added by getModelFromHomology

46. L-serine dehydrogenase, EC 1.1.1.381
   L-serine + NADP(+) -> H+ + L-alpha-formylglycine + NADPH  (cytoplasm)
   Genes: YALI0C07414g
   Evidence: PMID 12535615
   Note: Reaction included due to orthology and bidirectional BLAST with S. cerevisiae gene, added by getModelFromHomology

47. nucleoside diphosphatase, EC 3.6.1.5
   ADP + H2O -> AMP + H+ + phosphate  (cytoplasm)
   Genes: YALI0C19712g
   Evidence: PMID 10409709
   Note: Reaction included due to orthology and bidirectional BLAST with S. cerevisiae gene, added by getModelFromHomology

48. nucleoside diphosphatase, EC 3.6.1.5
   GDP + H2O -> GMP + H+ + phosphate  (cytoplasm)
   Genes: YALI0C19712g
   Evidence: PMID 10409709
   Note: Reaction included due to orthology and bidirectional BLAST with S. cerevisiae gene, added by getModelFromHomology

49. nucleoside diphosphatase, EC 3.6.1.5
   H2O + UDP -> H+ + phosphate + UMP  (cytoplasm)
   Genes: YALI0C19712g
   Evidence: PMID 10409709
   Note: Reaction included due to orthology and bidirectional BLAST with S. cerevisiae gene, added by getModelFromHomology

50. nucleoside diphosphate kinase, EC 2.7.4.6
   ATP + GDP -> ADP + GTP  (cytoplasm)
   Genes: YALI0F09229g
   Note: Reaction included due to orthology with S. cerevisiae gene, added by getModelFromHomology

51. nucleoside diphosphate kinase, EC 2.7.4.6
   ATP + dIDP <-> ADP + dITP  (cytoplasm)
   Genes: YALI0F09229g
   Note: Reaction included due to orthology with S. cerevisiae gene, added by getModelFromHomology

52. nucleoside triphosphatase, EC 3.6.1.5
   GTP + H2O -> GDP + H+ + phosphate  (cytoplasm)
   Genes: YALI0C19712g
   Evidence: PMID 10409709
   Note: Reaction included due to orthology and bidirectional BLAST with S. cerevisiae gene, added by getModelFromHomology

53. nucleoside-diphosphate kinase (ATP:UDP), EC 2.7.4.6
   ATP + UDP -> ADP + UTP  (cytoplasm)
   Genes: YALI0F09229g
   Note: Reaction included due to orthology with S. cerevisiae gene, added by getModelFromHomology

54. CTP synthase (glutamine), EC 6.3.4.2
   ATP + H2O + L-glutamine + UTP -> ADP + CTP + 2 H+ + L-glutamate + phosphate  (cytoplasm)
   Genes: YALI0B05368g
   Note: Reaction included due to orthology and bidirectional BLAST with S. cerevisiae gene, added by getModelFromHomology

55. nucleoside triphosphatase, EC 3.6.1.5
   CTP + H2O -> CDP + H+ + phosphate  (cytoplasm)
   Genes: YALI0C19712g
   Note: Reaction included due to orthology and bidirectional BLAST with S. cerevisiae gene, added by getModelFromHomology

56. nucleoside diphosphatase, EC 3.6.1.5
   CDP + H2O -> CMP + H+ + phosphate  (cytoplasm)
   Genes: YALI0C19712g
   Note: Reaction included due to orthology and bidirectional BLAST with S. cerevisiae gene, added by getModelFromHomology

57. nucleoside diphosphate kinase, EC 2.7.4.6
   ATP + CDP -> ADP + CTP  (cytoplasm)
   Genes: YALI0F09229g
   Note: Reaction included due to orthology with S. cerevisiae gene, added by getModelFromHomology

58. ribonucleotide reductase, EC 1.17.4.1
   CDP + TRX1 -> dCDP + H2O + TRX1 disulphide  (cytoplasm)
   Genes: YALI0B03630g or YALI0D03333g or YALI0F31735g

59. CTP synthase (NH3), EC 6.3.4.2
   ammonium + ATP + UTP -> ADP + CTP + 2 H+ + phosphate  (cytoplasm)
   Genes: YALI0B05368g
   Note: Reaction included due to orthology and bidirectional BLAST with S. cerevisiae gene, added by getModelFromHomology

60. nucleoside triphosphatase, EC 3.6.1.5
   H2O + UTP -> H+ + phosphate + UDP  (cytoplasm)
   Genes: YALI0C19712g
   Evidence: PMID 10409709
   Note: Reaction included due to orthology and bidirectional BLAST with S. cerevisiae gene, added by getModelFromHomology

61. UTP:cytidine 5'-phosphotransferase, EC 2.7.1.48
   cytidine + UTP <-> CMP + H+ + UDP  (cytoplasm)
   Genes: YALI0E31009g
   Note: Reaction curated by previous model reconstruction (iNL895, iYL619_PCP, etc.)

62. Uridine triphosphate pyrophosphohydrolase, EC 3.6.1.19
   H2O + UTP -> diphosphate + H+ + UMP  (cytoplasm)
   Genes: YALI0B22924g
   Note: Reaction included from KEGG

63. orotidine-5'-phosphate decarboxylase, EC 4.1.1.23
   H+ + orotidine 5'-(dihydrogen phosphate) -> CO2 + UMP  (cytoplasm)
   Genes: YALI0E26741g
   Note: Identified by MENECO to produce biomass components

64. purine-nucleoside phosphorylase, EC 2.4.2.1, 2.4.2.28, 3.2.2.3
   nicotinamide ribose + phosphate -> alpha-D-ribose 1-phosphate + H+ + nicotinamide  (cytoplasm)
   Genes: YALI0F03597g and YALI0B13420g and YALI0F30129g
   Evidence: PMID 17482543
   Note: Reaction included due to orthology and bidirectional BLAST with S. cerevisiae gene, added by getModelFromHomology

65. guanosine phosphorylase, EC 2.4.2.1
   guanosine + phosphate <-> alpha-D-ribose 1-phosphate + guanine  (cytoplasm)
   Genes: YALI0F30129g
   Evidence: PMID 23670538
   Note: Reaction included due to orthology and bidirectional BLAST with S. cerevisiae gene, added by getModelFromHomology

66. inosine phosphorylase, EC 2.4.2.1
   inosine + phosphate <-> alpha-D-ribose 1-phosphate + hypoxanthine  (cytoplasm)
   Genes: YALI0F30129g
   Evidence: PMID 23670538
   Note: Reaction included due to orthology and bidirectional BLAST with S. cerevisiae gene, added by getModelFromHomology

67. guanosine phosphorylase, EC 2.4.2.1
   guanosine + phosphate <-> alpha-D-ribose 1-phosphate + guanine  (mitochondrion)
   Genes: YALI0F30129g
   Evidence: PMID 23670538
   Note: Reaction included due to orthology and bidirectional BLAST with S. cerevisiae gene, added by getModelFromHomology

68. ribonucleotide reductase, EC 1.17.4.1
   ADP + TRX1 -> dADP + H2O + TRX1 disulphide  (cytoplasm)
   Genes: YALI0B03630g or YALI0D03333g or YALI0F31735g

69. ribonucleotide reductase, EC 1.17.4.1
   ADP + TRX1 -> dADP + H2O + TRX1 disulphide  (nucleus)
   Genes: YALI0B03630g or YALI0D03333g or YALI0F31735g

70. ribonucleotide reductase, EC 1.17.4.1
   CDP + TRX1 -> dCDP + H2O + TRX1 disulphide  (nucleus)
   Genes: YALI0B03630g or YALI0D03333g or YALI0F31735g

71. ribonucleotide reductase, EC 1.17.4.1
   GDP + TRX1 -> dGDP + H2O + TRX1 disulphide  (cytoplasm)
   Genes: YALI0B03630g or YALI0D03333g or YALI0F31735g

72. ribonucleotide reductase, EC 1.17.4.1
   GDP + TRX1 -> dGDP + H2O + TRX1 disulphide  (nucleus)
   Genes: YALI0B03630g or YALI0D03333g or YALI0F31735g

73. UMP kinase, EC 2.7.4.14
   ATP + UMP -> ADP + UDP  (nucleus)
   Genes: YALI0F09339g
   Note: Reaction included due to orthology and bidirectional BLAST with S. cerevisiae gene, added by getModelFromHomology

74. uridylate kinase (dUMP), EC 2.7.4.14
   ATP + dUMP -> ADP + dUDP  (nucleus)
   Genes: YALI0F09339g
   Note: Reaction included due to orthology and bidirectional BLAST with S. cerevisiae gene, added by getModelFromHomology

75. ribonucleotide reductase, EC 1.17.4.1
   UDP + TRX1 -> dUDP + H2O + TRX1-disulphide  (cytoplasm)
   Genes: YALI0F31735g or (YALI0B03630g and YALI0F01496g)
   Note: Reaction curated by previous model reconstruction (iNL895, iYL619_PCP, etc.)

76. ribonucleotide reductase, EC 1.17.4.1
   UDP [nucleus] + TRX1 [nucleus] -> dUDP [nucleus] + H2O [cytoplasm] + TRX1-disulphide [nucleus]
   Genes: YALI0F31735g or (YALI0B03630g and YALI0F01496g)
   Note: Reaction curated by previous model reconstruction (iNL895, iYL619_PCP, etc.)

77. ATP:cytidine 5'-phosphotransferase, EC 2.7.1.48
   ATP + cytidine <-> ADP + CMP + H+  (cytoplasm)
   Genes: YALI0E31009g
   Note: Reaction curated by previous model reconstruction (iNL895, iYL619_PCP, etc.)